AGORA2 Staphylococcus aureus M1064: Pentose phosphate pathway
Organism: Staphylococcus aureus M1064
20 reactions and 19 genes.

- ATP + 2-deoxy-D-ribose -> 2-deoxy-D-ribose 5-phosphate(2-) + ADP + H+ in the cytosol. Deoxyribokinase (EC 2.7.1.15), encoded by U5K_RS07580.
- 2-deoxy-D-ribose 5-phosphate(2-) <-> Acetaldehyde + Glyceraldehyde 3-phosphate in the cytosol. 2-Deoxy-D-ribose-5-phosphate acetaldehyde-lyase (EC 4.1.2.4), encoded by U5K_RS18260 or U5K_RS06930.
- Glyceraldehyde 3-phosphate + Sedoheptulose 7-phosphate <-> D-Erythrose 4-phosphate + D-Fructose 6-phosphate in the cytosol. Transaldolase (EC 2.2.1.2), encoded by 1158465.3.2398_41.peg.
- Sedoheptulose 1,7-bisphosphate <-> Dihydroxyacetone phosphate + D-Erythrose 4-phosphate in the cytosol. Sedoheptulose 1,7-bisphosphate D-glyceraldehyde-3-phosphate-lyase (EC 4.1.2.13), encoded by U5K_RS18190 or U5K_RS05745.
- D-Erythrose 4-phosphate + D-xylulose 5-phosphate(2-) <-> D-Fructose 6-phosphate + Glyceraldehyde 3-phosphate in the cytosol. Transketolase (EC 2.2.1.1), encoded by 1158465.3.1903_42.peg.
- alpha-D-Ribose 5-phosphate + D-xylulose 5-phosphate(2-) <-> Glyceraldehyde 3-phosphate + Sedoheptulose 7-phosphate in the cytosol. Transketolase (EC 2.2.1.1), encoded by 1158465.3.1903_42.peg.
- ATP + Sedoheptulose 7-phosphate -> ADP + H+ + Sedoheptulose 1,7-bisphosphate in the cytosol. ATPSedoheptulose 7-phosphate 1-phosphotransferase (EC 2.7.1.11), encoded by U5K_RS15750.
- 2-Deoxy-D-ribose 1-phosphate <-> 2-deoxy-D-ribose 5-phosphate(2-) in the cytosol. 2-Deoxy-D-Ribose 1-Phosphate 1, 5-Phosphomutase Ec:5.4.2.7, encoded by U5K_RS06935.
- D-Glucose 6-phosphate + NADP+ -> 6-phospho-D-glucono-1,5-lactone + H+ + NADPH in the cytosol. glucose 6-phosphate dehydrogenase, encoded by U5K_RS14785.
- 6-phospho-D-glucono-1,5-lactone + H2O -> 6-Phospho-D-gluconate + H+ in the cytosol. 6-Phosphogluconolactonase (EC 3.1.1.31), encoded by 1158465.3.2541_32.peg.
- 6-Phospho-D-gluconate + NADP+ -> CO2 + NADPH + D-ribulose 5-phosphate(2-) in the cytosol. Phosphogluconate Dehydrogenase (EC 1.1.1.351, 1.1.1.44), encoded by 1158465.3.2137_18.peg.
- D-ribulose 5-phosphate(2-) <-> D-xylulose 5-phosphate(2-) in the cytosol. Ribulose 5-Phosphate 3-Epimerase (EC 5.1.3.1), encoded by U5K_RS12810.
- alpha-D-Ribose 5-phosphate <-> D-ribulose 5-phosphate(2-) in the cytosol. Ribose-5-Phosphate Isomerase (EC 5.3.1.6), encoded by U5K_RS04260.
- ATP + D-gluconate -> 6-Phospho-D-gluconate + ADP + H+ in the cytosol. gluconokinase (EC 2.7.1.12), encoded by U5K_RS05195.
- alpha-D-Ribose 1-phosphate <-> alpha-D-Ribose 5-phosphate in the cytosol. Phosphopentomutase (EC 5.4.2.-, 5.4.2.2, 5.4.2.7), encoded by U5K_RS06935.
- ATP + alpha-D-Ribose 5-phosphate <-> AMP + H+ + 5-Phospho-alpha-D-ribose 1-diphosphate in the cytosol. Phosphoribosylpyrophosphate Synthetase (EC 2.7.6.1), encoded by U5K_RS08895.
- ATP + D-ribose -> ADP + H+ + alpha-D-Ribose 5-phosphate in the cytosol. Ribokinase (EC 2.7.1.15), encoded by U5K_RS07580.
- ATP + D-ribulose -> ADP + H+ + D-ribulose 5-phosphate(2-) in the cytosol. D-Ribulokinase (EC 2.7.1.47), encoded by U5K_RS09265.
- ATP + L-Ribulose -> ADP + H+ + L-Ribulose 5-phosphate in the cytosol. L-ribulokinase (L-ribulose) (EC 2.7.1.16), encoded by U5K_RS09265.
- NAD+ + xylitol <-> H+ + NADH + D-xylulose in the cytosol. Xylitol Dehydrogenase (D-Xyulose-Forming) (EC 1.1.1.9), encoded by U5K_RS07515 or U5K_RS07495.

Genes: U5K_RS07580, U5K_RS18260, U5K_RS06930, U5K_RS18190, U5K_RS05745, U5K_RS14785, 1158465.3.2137_18.peg, U5K_RS05195, U5K_RS15750, 1158465.3.2541_32.peg, U5K_RS06935, U5K_RS08895, U5K_RS09265, U5K_RS12810, U5K_RS04260, 1158465.3.2398_41.peg, 1158465.3.1903_42.peg, U5K_RS07515, U5K_RS07495